Lysine metabolism in Saccharomyces cerevisiae S288C
Subsystem of The Consensus Genome-Scale Metabolic Model of Yeast (hongzhonglu/digital_cell_course), a genome-scale metabolic model of Saccharomyces cerevisiae S288C. It holds 8 reactions and 13 genes.

reaction | equation | compartment | EC | gene rule | PMID
r_0018: 2-aminoadipate transaminase | 2-oxoadipic acid + L-glutamate <=> 2-oxoglutarate + L-2-aminoadipate | cytoplasm | 2.6.1.39, 2.6.1.57, 2.6.1.7 | YER152C or ARO8 [YGL202W] or BNA3 [YJL060W] | 10714900, 19342587
r_0678: L-aminoadipate-semialdehyde dehydrogenase (NADPH) | ATP + H+ + L-2-aminoadipate + NADPH => AMP + diphosphate + L-allysine + NADP(+) | cytoplasm | 1.2.1.31, 1.2.1.95, 2.7.8.7 | LYS2 [YBR115C] and LYS5 [YGL154C] | 3928261
r_0989: saccharopine dehydrogenase (NADP, L-glutamate forming) | H+ + L-allysine + L-glutamate + NADPH => H2O + L-saccharopine + NADP(+) | cytoplasm | 1.5.1.10 | LYS9 [YNR050C] | 3123231
r_0988: saccharopine dehydrogenase (NAD, L-lysine forming) | H2O + L-saccharopine + NAD => 2-oxoglutarate + H+ + L-lysine + NADH | cytoplasm | 1.5.1.7 | LYS1 [YIR034C] | 3928261
r_0027: 2-methylcitrate dehydratase | homocitrate <=> but-1-ene-1,2,4-tricarboxylic acid + H2O | mitochondrion | 4.2.1.36 | LYS4 [YDR234W] | 5908136
r_0542: homoacontinate hydratase | but-1-ene-1,2,4-tricarboxylic acid + H2O <=> homoisocitrate | mitochondrion | 4.2.1.36 | ACO2 [YJL200C] or LYS4 [YDR234W] | 2507177
r_0545: homoisocitrate dehydrogenase | homoisocitrate + NAD => 2-oxoadipic acid + carbon dioxide + NADH | mitochondrion | 1.1.1.87 | LYS12 [YIL094C] | 10714900
r_4193: S-Adenosyl-L-methionine:histone-L-lysine N6-methyltransferase | S-adenosyl-L-methionine + L-lysine-[histone] <=> H+ + S-adenosyl-L-homocysteine + N6-methyl-L-lysine-[histone] | nucleus | 2.1.1.43 | SET1 [YHR119W] or DOT1 [YDR440W] or SET2 [YJL168C] | -

Genes: YER152C, ARO8, BNA3, LYS4, ACO2, LYS12, LYS2, LYS5, LYS1, LYS9, SET1, DOT1, SET2